Lysine biosynthesis in an organism or community that the file does not name
Subsystem of Brucella_SEED_model (jotech/gapseq), a genome-scale metabolic model of an organism or community that the file does not name. It holds 9 reactions and 8 genes.
The model file names no subsystems; reactions are grouped by the subsystem or pathway that their identifiers have in BiGG, VMH, KEGG or MetaCyc, so a group may be only a fragment of its pathway.

1. L-2-Aminoadipate:2-oxoglutarate aminotransferase, EC 2.6.1.39
   2-Oxoglutarate + L-2-Aminoadipate <-> L-Glutamate + 2-Oxoadipate  (cytosol_0)
   Genes: fig|6666666.289771.peg.1784

2. N6-Acetyl-LL-2,6-diaminoheptanedioate amidohydrolase, EC 3.5.1.47
   H2O + N-acetyl-LL-2,6-diaminopimelate <-> Acetate + LL-2,6-Diaminopimelate  (cytosol_0)
   Genes: fig|6666666.289771.peg.2693 or fig|6666666.289771.peg.4578

3. LL-2,6-Diaminoheptanedioate 2-epimerase, EC 5.1.1.7
   LL-2,6-Diaminopimelate <-> meso-2,6-Diaminopimelate  (cytosol_0)
   Genes: fig|6666666.289771.peg.2667

4. UDP N acetylmuramoyl L alanyl D glutamate L meso 2 6 diaminoheptanedioate gamma ligase ADP forming, EC 6.3.2.13
   ATP + meso-2,6-Diaminopimelate + UDP-N-acetylmuramoyl-L-alanyl-D-glutamate -> ADP + Phosphate + H+ + UDP-N-acetylmuramoyl-L-alanyl-D-gamma-glutamyl-meso-2-6-diaminopimelate  (cytosol_0)
   Genes: fig|6666666.289771.peg.1849

5. UDP N acetylmuramoyl L alanyl D glutamyl meso 2 6 diaminoheptanedioate D alanyl D alanine ligaseADP forming, EC 6.3.2.10, 6.3.2.15
   Ala-Ala + ATP + UDP-N-acetylmuramoyl-L-alanyl-D-gamma-glutamyl-meso-2-6-diaminopimelate -> ADP + H+ + UDP-N-acetylmuramoyl-L-alanyl-D-glutamyl-6-carboxy-L-lysyl-D-alanyl- D-alanine + Phosphate  (cytosol_0)
   Genes: unknown gene

6. meso 2 6 diaminoheptanedioate carboxy lyase L lysine forming, EC 4.1.1.20
   H+ + meso-2,6-Diaminopimelate <-> CO2 + L-Lysine  (cytosol_0)
   Genes: fig|6666666.289771.peg.2593

7. N-Succinyl-LL-2,6-diaminoheptanedioate amidohydrolase, EC 3.5.1.18
   H2O + N-Succinyl-L-2,6-diaminopimelate <-> Succinate + LL-2,6-Diaminopimelate  (cytosol_0)
   Genes: fig|6666666.289771.peg.2182

8. rxn03012, EC 3.5.99.-
   L-2-Amino-6-oxopimelate -> H2O + H+ + tetrahydrodipicolinate  (cytosol_0)
   Genes: unknown gene

9. Succinyl CoA 2 3 4 5 tetrahydropyridine 2 6 dicarboxylate N succinyltransferase, EC 2.3.1.117
   CoA + N-Succinyl-L-2-amino-6-oxopimelate -> H2O + Succinyl-CoA + tetrahydrodipicolinate  (cytosol_0)
   Genes: fig|6666666.289771.peg.2176 or fig|6666666.289771.peg.2176

Genes: fig|6666666.289771.peg.2667, fig|6666666.289771.peg.1784, fig|6666666.289771.peg.2693, fig|6666666.289771.peg.4578, fig|6666666.289771.peg.1849, fig|6666666.289771.peg.2593, fig|6666666.289771.peg.2176, fig|6666666.289771.peg.2182